380_genome (pavan-kumar-s/community_modelling): NADH to cytochrome bd oxidase electron transfer I
Organism: an organism or community that the file does not name
13 reactions and 11 genes.

- H+ + NADH + Menaquinone 7 => NAD + mql7 in the cytosol. quinone reductase (EC 7.1.1.2, 1.6.5.3), encoded by (NODE_1_781727_780069 or NODE_1_783185_782064 or NODE_17_62169_60373 or NODE_27_1799_3469 or NODE_6_212990_214600) and NODE_1_786408_784909 and (NODE_17_60354_58678 or NODE_27_3488_5224 or NODE_4_368363_367248 or NODE_6_216054_217820) and NODE_17_62728_62261.
- H+ + NADH + Q => NAD + QH2 in the cytosol. NADH:ubiquinone oxidoreductase (EC 7.1.1.2, 1.6.5.3), encoded by (NODE_1_781727_780069 or NODE_1_783185_782064 or NODE_17_62169_60373 or NODE_27_1799_3469 or NODE_6_212990_214600) and NODE_1_786408_784909 and (NODE_17_60354_58678 or NODE_27_3488_5224 or NODE_4_368363_367248 or NODE_6_216054_217820) and NODE_17_62728_62261.
- 5 H+ [cytosol] + NADH [cytosol] + Ubiquinone-8 [cytosol] <=> NAD [cytosol] + 4 H+ [extracellular space] + Ubiquinol-8 [cytosol]. NADH dehydrogenase (ubiquinone-8 & 3 protons) (periplasm) (EC 7.1.1.2, 1.6.5.3), encoded by (NODE_1_781727_780069 or NODE_1_783185_782064 or NODE_17_62169_60373 or NODE_27_1799_3469 or NODE_6_212990_214600) and NODE_1_786408_784909 and (NODE_17_60354_58678 or NODE_27_3488_5224 or NODE_4_368363_367248 or NODE_6_216054_217820) and NODE_17_62728_62261.
- H+ + NADH + Ubiquinone-8 => NAD + Ubiquinol-8 in the cytosol. dihydronicotinamide adenine dinucleotide-coenzyme Q reductase (EC 7.1.1.2, 1.6.5.3), encoded by (NODE_1_781727_780069 or NODE_1_783185_782064 or NODE_17_62169_60373 or NODE_27_1799_3469 or NODE_6_212990_214600) and NODE_1_786408_784909 and (NODE_17_60354_58678 or NODE_27_3488_5224 or NODE_4_368363_367248 or NODE_6_216054_217820) and NODE_17_62728_62261.
- H+ + NADH + Ubiquinone-6 => NAD + Ubiquinol-6 in the cytosol. Complex I dehydrogenase (EC 7.1.1.2, 1.6.5.3), encoded by (NODE_1_781727_780069 or NODE_1_783185_782064 or NODE_17_62169_60373 or NODE_27_1799_3469 or NODE_6_212990_214600) and NODE_1_786408_784909 and (NODE_17_60354_58678 or NODE_27_3488_5224 or NODE_4_368363_367248 or NODE_6_216054_217820) and NODE_17_62728_62261.
- 5 H+ [cytosol] + NADH [cytosol] + Menaquinone 7 [cytosol] => NAD [cytosol] + 4 H+ [extracellular space] + mql7 [cytosol]. NADH dehydrogenase (menaquinone-7 & 4 protons) (EC 7.1.1.2, 1.6.5.3), encoded by (NODE_1_781727_780069 or NODE_1_783185_782064 or NODE_17_62169_60373 or NODE_27_1799_3469 or NODE_6_212990_214600) and NODE_1_786408_784909 and (NODE_17_60354_58678 or NODE_27_3488_5224 or NODE_4_368363_367248 or NODE_6_216054_217820) and NODE_17_62728_62261.
- 5 H+ [cytosol] + NADH [cytosol] + methylmenaquinone 7 [cytosol] <=> NAD [cytosol] + 4 H+ [extracellular space] + methymenaquinol 7 [cytosol]. NADH dehydrogenase (methylmenaquinone-7 & 4 protons) (EC 7.1.1.2, 1.6.5.3), encoded by (NODE_1_781727_780069 or NODE_1_783185_782064 or NODE_17_62169_60373 or NODE_27_1799_3469 or NODE_6_212990_214600) and NODE_1_786408_784909 and (NODE_17_60354_58678 or NODE_27_3488_5224 or NODE_4_368363_367248 or NODE_6_216054_217820) and NODE_17_62728_62261.
- H+ + NADH + Menaquinone 8 => NAD + Menaquinol 8 in the cytosol. NADH dehydrogenase (menaquinone-8 & 0 protons) (EC 7.1.1.2, 1.6.5.3), encoded by (NODE_1_781727_780069 or NODE_1_783185_782064 or NODE_17_62169_60373 or NODE_27_1799_3469 or NODE_6_212990_214600) and NODE_1_786408_784909 and (NODE_17_60354_58678 or NODE_27_3488_5224 or NODE_4_368363_367248 or NODE_6_216054_217820) and NODE_17_62728_62261.
- NAD [cytosol] + 3 H+ [extracellular space] + Menaquinol 8 [cytosol] => 4 H+ [cytosol] + NADH [cytosol] + Menaquinone 8 [cytosol]. NADH dehydrogenase (menaquinone-8 & 3 protons) (periplasm) (EC 7.1.1.2, 1.6.5.3), encoded by (NODE_1_781727_780069 or NODE_1_783185_782064 or NODE_17_62169_60373 or NODE_27_1799_3469 or NODE_6_212990_214600) and NODE_1_786408_784909 and (NODE_17_60354_58678 or NODE_27_3488_5224 or NODE_4_368363_367248 or NODE_6_216054_217820) and NODE_17_62728_62261.
- 3 H+ [cytosol] + NADH [cytosol] + Menaquinone 8 [cytosol] => NAD [cytosol] + 2 H+ [extracellular space] + Menaquinol 8 [cytosol]. NADH dehydrogenase (menaquinone-8 & 2 protons) (EC 7.1.1.2, 1.6.5.3), encoded by (NODE_1_781727_780069 or NODE_1_783185_782064 or NODE_17_62169_60373 or NODE_27_1799_3469 or NODE_6_212990_214600) and NODE_1_786408_784909 and (NODE_17_60354_58678 or NODE_27_3488_5224 or NODE_4_368363_367248 or NODE_6_216054_217820) and NODE_17_62728_62261.
- NAD [cytosol] + 3 H+ [extracellular space] + 2-Demethylmenaquinol 8 [cytosol] => 4 H+ [cytosol] + NADH [cytosol] + 2-Demethylmenaquinone 8 [cytosol]. NADH dehydrogenase (demethylmenaquinone-8 & 3 protons) (periplasm) (EC 7.1.1.2, 1.6.5.3), encoded by (NODE_1_781727_780069 or NODE_1_783185_782064 or NODE_17_62169_60373 or NODE_27_1799_3469 or NODE_6_212990_214600) and NODE_1_786408_784909 and (NODE_17_60354_58678 or NODE_27_3488_5224 or NODE_4_368363_367248 or NODE_6_216054_217820) and NODE_17_62728_62261.
- H+ + NADH + 2-Demethylmenaquinone 8 => NAD + 2-Demethylmenaquinol 8 in the cytosol. quinone reductase (EC 7.1.1.2, 1.6.5.3), encoded by (NODE_1_781727_780069 or NODE_1_783185_782064 or NODE_17_62169_60373 or NODE_27_1799_3469 or NODE_6_212990_214600) and NODE_1_786408_784909 and (NODE_17_60354_58678 or NODE_27_3488_5224 or NODE_4_368363_367248 or NODE_6_216054_217820) and NODE_17_62728_62261.
- 3.8 H+ [cytosol] + NADH [cytosol] + 2-Demethylmenaquinone 8 [cytosol] => NAD [cytosol] + 2.8 H+ [extracellular space] + 2-Demethylmenaquinol 8 [cytosol]. NADH dehydrogenase (demethylmenaquinone-8 & 2.8 protons) (EC 7.1.1.2, 1.6.5.3), encoded by (NODE_1_781727_780069 or NODE_1_783185_782064 or NODE_17_62169_60373 or NODE_27_1799_3469 or NODE_6_212990_214600) and NODE_1_786408_784909 and (NODE_17_60354_58678 or NODE_27_3488_5224 or NODE_4_368363_367248 or NODE_6_216054_217820) and NODE_17_62728_62261.